NAD metabolism in Streptococcus agalactiae BSU450
Subsystem of AGORA2 Streptococcus agalactiae BSU450, a genome-scale metabolic model of Streptococcus agalactiae BSU450, version 2.01. It holds 14 reactions and 16 genes.

1. NAD Kinase, EC 2.7.1.23
   ATP + NAD+ => ADP + H+ + NADP+  (cytosol)
   Genes: SAG0094_RS119735

2. NAD kinase (dTTP), EC 2.7.1.23
   dTTP + NAD+ => dTDP + H+ + NADP+  (cytosol)
   Genes: SAG0094_RS119735

3. nicotinamide-nucleotide adenylyltransferase, EC 2.7.7.1, 2.7.7.18
   ATP + H+ + NMN => NAD+ + Diphosphate  (cytosol)
   Genes: SAG0094_RS110740

4. NMN phosphatase, EC 3.1.3.2
   ADP + H+ + NMN => ATP + N-Ribosylnicotinamide  (cytosol)
   Genes: SAG0094_RS120140

5. Purine-Nucleoside Phosphorylase, EC 2.4.2.-, 2.4.2.1
   phosphate + N-Ribosylnicotinamide <=> H+ + Nicotinamide + alpha-D-Ribose 1-phosphate  (cytosol)
   Genes: (SAG0094_RS119305 or SAG0094_RS119295) or SAG0094_RS119295 or (deoD [WP_000022113.1] or WP_000173383.1)

6. nicotinamidase, EC 3.5.1.19
   H2O + Nicotinamide => Nicotinate + Ammonium  (cytosol)
   Genes: SAG0094_RS110800

7. NAPRTase, EC 2.4.2.11
   H+ + Nicotinate + 5-Phospho-alpha-D-ribose 1-diphosphate => Nicotinate D-ribonucleotide + Diphosphate  (cytosol)
   Genes: SAG0094_RS115665 or QOR44_RS01680 [WP_000276183.1]

8. Nicotinate-Nucleotide Adenylyltransferase, EC 2.7.7.1, 2.7.7.18
   ATP + H+ + Nicotinate D-ribonucleotide => Deamino-NAD+ + Diphosphate  (cytosol)
   Genes: 1154825.3.1979_4.peg

9. NAD synthase (nh3), EC 6.3.1.5, 6.3.5.1
   ATP + Deamino-NAD+ + Ammonium => AMP + H+ + NAD+ + Diphosphate  (cytosol)
   Genes: 1154825.3.974.peg

10. NAD Synthase (Glutamine-Hydrolysing), EC 6.3.5.1
   ATP + Deamino-NAD+ + L-glutamine + H2O => AMP + L-glutamate + H+ + NAD+ + Diphosphate  (cytosol)
   Genes: WP_001042263.1

11. Nicotinate-nucleotide dimethylbenzimidazole phosphoribosyltransferase, EC 2.4.2.21
   5,6-Dimethylbenzimidazole + Nicotinate D-ribonucleotide => N1-(5-Phospho-alpha-D-ribosyl)-5,6-dimethylbenzimidazole + H+ + Nicotinate  (cytosol)

12. nucleotide phosphatase, EC 2.4.2.1
   H+ + Nicotinate + alpha-D-Ribose 1-phosphate <=> Nicotinate D-ribonucleoside + phosphate  (cytosol)
   Genes: (SAG0094_RS119295 or SAG0094_RS119305) or (WP_000173383.1 or deoD [WP_000022113.1])

13. Nicotinate D-Ribonucleotide Phosphohydrolase, EC 3.1.3.-, 3.1.3.5
   H2O + Nicotinate D-ribonucleotide => Nicotinate D-ribonucleoside + phosphate  (cytosol)
   Genes: SAG0094_RS111345

14. NADH peroxidase
   Hydrogen peroxide + H+ + NADH => 2 H2O + NAD+  (cytosol)
   Genes: (SAG0094_RS113185 or SAG0094_RS115575) or (SAG0094_RS113185 or SAG0094_RS115575)